Transport, Outer Membrane Porin in an organism or community that the file does not name
Subsystem of bin18.mdl (vicru93/Community-scale-metabolic-modelling-in-AD), a genome-scale metabolic model of an organism or community that the file does not name. It holds 3 reactions and 1 gene.
The model file names no subsystems; reactions are grouped by the subsystem or pathway that their identifiers have in BiGG, VMH, KEGG or MetaCyc, so a group may be only a fragment of its pathway.

1. Potassium uptake, EC 1.A.1.-.-
   K+ [cytosol] → K+ [extracellular space]
   Genes: bin18.fa_assembly.RAST.CDS.1096
   MetaNetX MNXR100950

2. CO2 transporter via diffusion
   CO2 [extracellular space] ⇌ CO2 [cytosol]
   MetaNetX MNXR96810

3. thiosulfate transport via diffusion (extracellular to periplasm)
   H2S2O3 [cytosol] ⇌ H2S2O3 [extracellular space]
   MetaNetX MNXR104966